KBase model GCF_000214435.1: genome-scale metabolic model of Desulfotomaculum nigrificans CO-1-SRB

The model has 941 reactions, 895 metabolites and 648 genes. Metabolites by compartment: cytosol 813, extracellular space 82.
The model file names no subsystems; reactions are grouped by the subsystem or pathway that their identifiers have in BiGG, VMH, KEGG or MetaCyc, so a group may be only a fragment of its pathway.

Subsystems (reactions, genes):
- Reactions with no subsystem: 212, 158
- Exchange and demand reactions: 85, 0
- Transport: 55, 37
- Glycerophospholipid metabolism: 54, 13
- Purine metabolism: 37, 34
- Pyrimidine metabolism: 37, 30
- Porphyrin and chlorophyll metabolism: 32, 22
- Fatty acid biosynthesis: 20, 8
- Transport, Inner Membrane: 20, 28
- Phenylalanine, tyrosine and tryptophan biosynthesis: 19, 19
- Glycolysis / Gluconeogenesis: 17, 31
- Arginine and proline metabolism: 17, 18
- Glycine, serine and threonine metabolism: 17, 24
- Folate biosynthesis: 13, 8
- Terpenoid backbone biosynthesis: 13, 12
- Alanine, aspartate and glutamate metabolism: 12, 27
- Ubiquinone and other terpenoid-quinone biosynthesis: 12, 6
- Pantothenate and CoA biosynthesis: 11, 8
- Oxidative Phosphorylation: 10, 17
- Histidine metabolism: 10, 10
- Pentose phosphate pathway: 10, 9
- Cysteine and methionine metabolism: 9, 9
- Riboflavin metabolism: 9, 5
- Nicotinate and nicotinamide metabolism: 8, 9
- One carbon pool by folate: 8, 5
- Valine, leucine and isoleucine biosynthesis: 8, 6
- Amino sugar and nucleotide sugar metabolism: 8, 12
- Peptidoglycan biosynthesis: 7, 8
- Inorganic Ion Transport and Metabolism: 7, 13
- Lysine biosynthesis: 7, 5
- Cofactor and Prosthetic Group Biosynthesis: 6, 8
- Thiamine metabolism: 6, 6
- Citrate cycle (TCA cycle): 6, 9
- Streptomycin biosynthesis: 5, 9
- Methane metabolism: 5, 10
- Vitamin B6 metabolism: 5, 8
- Starch and sucrose metabolism: 5, 4
- Nitrogen metabolism: 5, 5
- Propanoate metabolism: 5, 4
- Pyruvate metabolism: 5, 4
- Lysine degradation: 4, 4
- Transport, extracellular: 4, 3
- Fructose and mannose metabolism: 4, 5
- Alternate Carbon Metabolism: 4, 2
- Phenylalanine metabolism: 3, 4
- Glyoxylate and dicarboxylate metabolism: 3, 12
- Valine, leucine and isoleucine degradation: 3, 1
- D-Glutamine and D-glutamate metabolism: 3, 3
- Biotin metabolism: 3, 3
- Butanoate metabolism: 3, 4
- glycerol-3-phosphate to cytochrome bo oxidase electron transfer: 2, 4
- Sulfur metabolism: 2, 2
- Carbon fixation in photosynthetic organisms: 2, 3
- Aminobenzoate degradation: 2, 3
- Galactose metabolism: 2, 7
- superpathway of chorismate metabolism: 2, 1
- Citric Acid Cycle: 2, 2
- Glutathione metabolism: 2, 4
- adenosylcobalamin biosynthesis II (aerobic): 2, 1
- D-Alanine metabolism: 2, 1
- aerobic respiration I (cytochrome c): 2, 4
- Glycerolipid metabolism: 2, 8
- beta-Alanine metabolism: 2, 2
- long-chain fatty acid activation: 2, 2
- (aminomethyl)phosphonate degradation: 1, 1
- Cysteine Metabolism: 1, 1
- Taurine and hypotaurine metabolism: 1, 1
- Transport, Vacuolar: 1, 0
- Purine and Pyrimidine Biosynthesis: 1, 2
- poly(ribitol phosphate) wall teichoic acid biosynthesis I (B. subtilis): 1, 1
- glycerol degradation I: 1, 1
- Teichoic acid biosynthesis: 1, 2
- superpathway of phospholipid biosynthesis I (bacteria): 1, 2
- Peptidoglycan Metabolism: 1, 4
- Pentose and glucuronate interconversions: 1, 1
- Naphthalene degradation: 1, 1
- superoxide radicals degradation: 1, 2
- Oxidoreduction of electron transfer metabolites: 1, 11
- rubber biosynthesis: 1, 2
- molybdenum cofactor biosynthesis: 1, 1
- ATP biosynthesis: 1, 7
- acetoin degradation: 1, 2
- ophiobolin F biosynthesis: 1, 2
- enterobacterial common antigen biosynthesis: 1, 1
- Quinone Biosynthesis: 1, 2
- Selenocompound metabolism: 1, 1
- Central Metabolism: 1, 11
- Carbon fixation pathways in prokaryotes: 1, 2
- Channel-type facilitator: 1, 4
- Styrene degradation: 1, 1
- Biosynthesis of siderophore group nonribosomal peptides: 1, 1
- Nucleotide Metabolism: 1, 1
- arsenic detoxification (mammals): 1, 2
- superpathway of histidine, purine, and pyrimidine biosynthesis: 1, 2
- Transport, Outer Membrane Porin: 1, 1
- Tryptophan metabolism: 1, 1
- sedoheptulose bisphosphate bypass: 1, 2
- Fatty acid activation: 1, 2
- L-isoleucine degradation I: 1, 0
- Threonine and Lysine Metabolism: 1, 0
- Fatty Acid Degradation: 1, 0
- Fatty Acid Metabolism: 1, 0
- L-leucine degradation I: 1, 0
- Valine, leucine, and isoleucine metabolism: 1, 0
- Toluene degradation: 1, 0
- L-lysine biosynthesis I: 1, 0

Biomass reaction GramPositiveBiomass auto biomass: 41.2914 ATP + 0.00793966 NAD + 0.00793966 NADP + 0.00793966 CoA + 0.00793966 FAD + 0.00793966 Pyridoxal phosphate + 0.00793966 S-Adenosyl-L-methionine + 0.261005 L-Glutamate + 0.00793966 Heme + 0.00793966 Mn2+ + 0.409331 Glycine + 0.00793966 Zn2+ + 0.267561 L-Alanine + 0.0424026 GTP + 0.323695 L-Lysine + 0.148326 L-Aspartate + 0.00793966 GSH + 0.00793966 Sulfate + 0.193398 L-Arginine + 0.0261242 CTP + 0.261005 L-Glutamine + 0.216753 L-Serine + 0.00793966 TPP + 0.00793966 Cu2+ + 0.113498 L-Methionine + 0.0282247 UTP + 0.00793966 Ca2+ + 0.0544956 L-Tryptophan + 0.176189 L-Phenylalanine + 41.257 H+ + 0.11104 L-Tyrosine + 0.056954 L-Cysteine + 0.00793966 Tetrahydrofolate + 0.00793966 Cl- + 0.34746 L-Leucine + 0.0143509 dATP + 0.00793966 Putrescine + 0.0819482 L-Histidine + 0.161028 L-Proline + 0.148326 L-Asparagine + 0.00793966 Co2+ + 0.307716 L-Valine + 0.186842 L-Threonine + 0.00793966 Calomide + 0.00793966 10-Formyltetrahydrofolate + 0.00793966 K+ + 0.00793966 Riboflavin + 0.0125234 dGTP + 0.00793966 Mg + 0.00793966 Spermidine + 0.270429 L-Isoleucine + 0.00793966 5-Methyltetrahydrofolate + 0.0125234 dCTP + 0.0143509 TTP + 0.00793966 Siroheme + 0.00180606 Bactoprenyl diphosphate + 0.00793966 Fe2+ + 0.00793966 fe3 + 0.00180606 tcam + 0.00793966 ACP + 0.00793966 2-Demethylmenaquinone 8 + 0.00793966 Menaquinone 8 + 0.00858713 phosphatidylethanolamine dioctadecanoyl + 0.00858713 Phosphatidylglycerol dioctadecanoyl + 0.00793966 Ubiquinone-8 + 0.00180606 Peptidoglycan polymer (n subunits) + 0.00180606 glycerol teichoic acid (n=45), linked, unsubstituted + 0.00180606 glycerol teichoic acid (n=45), linked, D-ala substituted + 0.00180606 glycerol teichoic acid (n=45), linked, glucose substituted + 0.00858713 Diisoheptadecanoylphosphatidylethanolamine + 0.00858713 Dianteisoheptadecanoylphosphatidylethanolamine + 0.00858713 Diisoheptadecanoylphosphatidylglycerol + 0.00858713 Dianteisoheptadecanoylphosphatidylglycerol + 0.00180606 Stearoyllipoteichoic acid (n=24), linked, unsubstituted + 0.00180606 Isoheptadecanoyllipoteichoic acid (n=24), linked, unsubstituted + 0.00180606 Anteisoheptadecanoyllipoteichoic acid (n=24), linked, unsubstituted + 0.00180606 Stearoyllipoteichoic acid (n=24), linked, glucose substituted + 0.00180606 Isoheptadecanoyllipoteichoic acid (n=24), linked, glucose substituted + 0.00180606 Anteisoheptadecanoyllipoteichoic acid (n=24), linked, glucose substituted + 0.00180606 Stearoyllipoteichoic acid (n=24), linked, N-acetyl-D-glucosamine + 0.00180606 Isoheptadecanoyllipoteichoic acid (n=24), linked, N-acetyl-D-glucosamine + 0.00180606 Anteisoheptadecanoyllipoteichoic acid (n=24), linked, N-acetyl-D-glucosamine + 0.00180606 Stearoyllipoteichoic acid (n=24), linked, D-alanine substituted + 0.00180606 Isoheptadecanoyllipoteichoic acid (n=24), linked, D-alanine substituted + 0.00180606 Anteisoheptadecanoyllipoteichoic acid (n=24), linked, D-alanine substituted + 0.00858713 Stearoylcardiolipin (B. subtilis) + 0.00858713 Isoheptadecanoylcardiolipin (B. subtilis) + 0.00858713 Anteisoheptadecanoylcardiolipin (B. subtilis) + Protein biosynthesis + DNA replication + RNA transcription => 45.354 H2O + 41.257 ADP + 41.2491 Phosphate + 0.184895 PPi + 0.00793966 Dimethylbenzimidazole + 0.00793966 Cobinamide + Biomass + 0.00793966 apo-ACP + 0.00722423 Peptidoglycan polymer (n-1 subunits)